# Cardiolipin Biosynthesis CL(i-15:0/18:0/i-21:0/23:0) (SMP0240476, PW242226)

Organism: Homo sapiens
Category: Metabolite Pathway / Metabolic

## Description
Cardiolipin (CL) is an important component of the inner mitochondrial membrane where it constitutes about 20% of the total lipid composition. It is essential for the optimal function of numerous enzymes that are involved in mitochondrial energy metabolism (Wikipedia). Cardiolipin biosynthesis occurs mainly in the mitochondria, but there also exists an alternative synthesis route for CDP-diacylglycerol that takes place in the endoplasmic reticulum. This second route may supplement this pathway. All membrane-localized enzymes are coloured dark green in the image. First, dihydroxyacetone phosphate (or glycerone phosphate) from glycolysis is used by the cytosolic enzyme glycerol-3-phosphate dehydrogenase [NAD(+)] to synthesize sn-glycerol 3-phosphate. Second, the mitochondrial outer membrane enzyme glycerol-3-phosphate acyltransferase esterifies an acyl-group to the sn-1 position of sn-glycerol 3-phosphate to form 1-acyl-sn-glycerol 3-phosphate (lysophosphatidic acid or LPA). Third, the enzyme 1-acyl-sn-glycerol-3-phosphate acyltransferase converts LPA into phosphatidic acid (PA or 1,2-diacyl-sn-glycerol 3-phosphate) by esterifying an acyl-group to the sn-2 position of the glycerol backbone. PA is then transferred to the inner mitochondrial membrane to continue cardiolipin synthesis. Fourth, magnesium-dependent phosphatidate cytidylyltransferase catalyzes the conversion of PA into CDP-diacylglycerol. Fifth, CDP-diacylglycerol--glycerol-3-phosphate 3-phosphatidyltransferase synthesizes phosphatidylglycerophosphate (PGP). Sixth, phosphatidylglycerophosphatase and protein-tyrosine phosphatase dephosphorylates PGP to form phosphatidylglycerol (PG). Last, cardiolipin synthase catalyzes the synthesis of cardiolipin by transferring a phosphatidyl group from a second CDP-diacylglycerol to PG. It requires a divalent metal cation cofactor.

## Reactions among these elements
1. Dihydroxyacetone phosphate + NADH => Glycerol 3-phosphate + NAD; catalysed by Glycerol-3-phosphate dehydrogenase [NAD(+)], cytoplasmic (GPD1)
2. Isopentadecanoyl-CoA + Glycerol 3-phosphate => Coenzyme A + LysoPA(i-15:0/0:0); catalysed by Glycerol-3-phosphate acyltransferase

## Proteins
Glycerol-3-phosphate dehydrogenase [NAD(+)], cytoplasmic (GPD1, P21695); 1-Acyl-sn-glycerol-3-phosphate acyltransferase epsilon (AGPAT5, Q9NUQ2); Phosphatidate cytidylyltransferase 2 (CDS2, O95674); CDP-diacylglycerol--glycerol-3-phosphate 3-phosphatidyltransferase, mitochondrial (PGS1, Q32NB8); Phosphatidylglycerophosphatase and protein-tyrosine phosphatase 1 (PTPMT1, Q8WUK0); Cardiolipin synthase (CRLS1, Q9UJA2); Glycerol-3-phosphate acyltransferase

## Genes in the diagram
GPAM

## Metabolites
Coenzyme A; Cytidine monophosphate; Cytidine triphosphate; Dihydroxyacetone phosphate; Glycerol 3-phosphate; Hydrogen Ion; Isopentadecanoyl-CoA; LysoPA(i-15:0/0:0); NAD; NADH; PA(i-15:0/18:0); PG(16:0/16:0); Phosphate; Pyrophosphate; Stearoyl-CoA; Water

## References
PMID 16678169, PMID 21173190, PMID 22409430, PMID 18238778, PMID 16460752, PMID 24549054, PMID 7772607, PMID 14702039, PMID 17974005